One subsystem of bin8.mdl (vicru93/Community-scale-metabolic-modelling-in-AD), a genome-scale metabolic model of an organism or community that the file does not name: 11 reactions and 16 genes.
The model file names no subsystems; reactions are grouped by the subsystem or pathway that their identifiers have in BiGG, VMH, KEGG or MetaCyc, so a group may be only a fragment of its pathway.

1. dimethyallyl diphosphate:NADP+ oxidoreductase, EC 1.17.1.2
   NADPH + H+ + 1-Hydroxy-2-methyl-2-butenyl 4-diphosphate -> H2O + NADP + DMAPP  (cytosol)
   Genes: bin8_IDBA_re-assembly_contigs.fa_assembly.RAST.CDS.1412 and bin8_IDBA_re-assembly_contigs.fa_assembly.RAST.CDS.1412_mRNA

2. Dimethylallyl-diphosphate:isopentenyl-diphosphate, EC 2.5.1.1
   Isopentenyldiphosphate + DMAPP -> PPi + H+ + Geranyldiphosphate  (cytosol)

3. Geranyl-diphosphate:isopentenyl-diphosphate geranyltrans-transferase, EC 2.5.1.10
   Isopentenyldiphosphate + Geranyldiphosphate -> PPi + H+ + Farnesyldiphosphate  (cytosol)
   Genes: bin8_IDBA_re-assembly_contigs.fa_assembly.RAST.CDS.2037_mRNA and bin8_IDBA_re-assembly_contigs.fa_assembly.RAST.CDS.2037 and bin8_IDBA_re-assembly_contigs.fa_assembly.RAST.CDS.296 and bin8_IDBA_re-assembly_contigs.fa_assembly.RAST.CDS.296_mRNA

4. (2E,6E)-farnesyl-diphosphate:isopentenyl-diphosphate farnesyltranstransferase (adding 3 isopentenyl units), EC 2.5.1.83
   3 Isopentenyldiphosphate + Farnesyldiphosphate -> 3 PPi + 3 H+ + all-trans-Hexaprenyl diphosphate  (cytosol)

5. 1-Deoxy-D-xylulose-5-phosphate isomeroreductase, EC 1.1.1.267
   NADP + 2-C-methyl-D-erythritol4-phosphate <-> NADPH + H+ + 1-deoxy-D-xylulose5-phosphate  (cytosol)
   Genes: bin8_IDBA_re-assembly_contigs.fa_assembly.RAST.CDS.1221_mRNA and bin8_IDBA_re-assembly_contigs.fa_assembly.RAST.CDS.1221

6. 1-hydroxy-2-methyl-2-(E)-butenyl 4-diphosphate reductase (dmpp), EC 1.17.1.2
   NADH + H+ + 1-Hydroxy-2-methyl-2-butenyl 4-diphosphate -> H2O + NAD + DMAPP  (cytosol)
   Genes: (bin8_IDBA_re-assembly_contigs.fa_assembly.RAST.CDS.1412 and bin8_IDBA_re-assembly_contigs.fa_assembly.RAST.CDS.1412_mRNA) or bin8_IDBA_re-assembly_contigs.fa_assembly.RAST.CDS.1412

7. isopentenyl-diphosphate:NAD+ oxidoreductase, EC 1.17.1.2
   NADH + H+ + 1-Hydroxy-2-methyl-2-butenyl 4-diphosphate -> H2O + NAD + Isopentenyldiphosphate  (cytosol)
   Genes: bin8_IDBA_re-assembly_contigs.fa_assembly.RAST.CDS.1412 and bin8_IDBA_re-assembly_contigs.fa_assembly.RAST.CDS.1412_mRNA

8. CTP: 2-C-Methyl-D-erythritol 4-phosphate cytidylyltransferase, EC 2.7.7.60
   CTP + 2-C-methyl-D-erythritol4-phosphate -> PPi + 4--cytidine5-diphospho-2-C-methyl-D-erythritol  (cytosol)
   Genes: bin8_IDBA_re-assembly_contigs.fa_assembly.RAST.CDS.1510_mRNA and bin8_IDBA_re-assembly_contigs.fa_assembly.RAST.CDS.1510

9. ATP:4-(Cytidine 5'-diphospho)-2-C-methyl-D-erythritol 2-phosphotransferase, EC 2.7.1.148
   ATP + 4--cytidine5-diphospho-2-C-methyl-D-erythritol -> ADP + H+ + 2-phospho-4--cytidine5-diphospho-2-C-methyl-D-erythritol  (cytosol)
   Genes: bin8_IDBA_re-assembly_contigs.fa_assembly.RAST.CDS.596_mRNA and bin8_IDBA_re-assembly_contigs.fa_assembly.RAST.CDS.486_mRNA and bin8_IDBA_re-assembly_contigs.fa_assembly.RAST.CDS.596 and bin8_IDBA_re-assembly_contigs.fa_assembly.RAST.CDS.486

10. 2-Phospho-4-(cytidine 5'-diphospho)-2-C-methyl-D-erythritol CMP-lyase (cyclizing), EC 4.6.1.12
   2-phospho-4--cytidine5-diphospho-2-C-methyl-D-erythritol <-> CMP + 2-C-methyl-D-erythritol2-4-cyclodiphosphate  (cytosol)
   Genes: bin8_IDBA_re-assembly_contigs.fa_assembly.RAST.CDS.758 and bin8_IDBA_re-assembly_contigs.fa_assembly.RAST.CDS.758_mRNA

11. isopentenyl-diphosphate:NAD(P)+ oxidoreductase, EC 1.17.1.2
   NADPH + H+ + 1-Hydroxy-2-methyl-2-butenyl 4-diphosphate -> H2O + NADP + Isopentenyldiphosphate  (cytosol)
   Genes: (bin8_IDBA_re-assembly_contigs.fa_assembly.RAST.CDS.1412 and bin8_IDBA_re-assembly_contigs.fa_assembly.RAST.CDS.1412_mRNA) or bin8_IDBA_re-assembly_contigs.fa_assembly.RAST.CDS.1412

Subsystem: Terpenoid backbone biosynthesis